A KEGG organism pathway
Organism: Neisseria meningitidis Z2491 (serogroup A) (Prokaryotes > Bacteria > Betaproteobacteria > Neisseria)
Derived from the reference map by orthology, which does not show that the pathway is active here.

Reaction sequence 1
Step 1: Pyruvate => (S)-2-Acetolactate. (S)-2-Acetolactate + CO2 <=> 2 Pyruvate (R00226, EC 2.2.1.6). Catalysed by acetolactate synthase I/II/III large subunit: NMA1766; acetolactate synthase I/III small subunit: NMA1765.
Step 2: (S)-2-Acetolactate <=> 3-Hydroxy-3-methyl-2-oxobutanoic acid (R05071, EC 1.1.1.86). Catalysed by ketol-acid reductoisomerase: NMA1763.
Step 3: 3-Hydroxy-3-methyl-2-oxobutanoic acid <=> (R)-2,3-Dihydroxy-3-methylbutanoate. (R)-2,3-Dihydroxy-3-methylbutanoate + NADP+ <=> 3-Hydroxy-3-methyl-2-oxobutanoic acid + NADPH + H+ (R04440, EC 1.1.1.86). Catalysed by ketol-acid reductoisomerase: NMA1763.
Alternative to steps 2-3: (S)-2-Acetolactate => (R)-2,3-Dihydroxy-3-methylbutanoate. (R)-2,3-Dihydroxy-3-methylbutanoate + NADP+ <=> (S)-2-Acetolactate + NADPH + H+ (R04439, EC 1.1.1.86). Catalysed by ketol-acid reductoisomerase: NMA1763.
Step 4: (R)-2,3-Dihydroxy-3-methylbutanoate => 3-Methyl-2-oxobutanoic acid. (R)-2,3-Dihydroxy-3-methylbutanoate <=> 3-Methyl-2-oxobutanoic acid + H2O (R04441, EC 4.2.1.9). Catalysed by dihydroxy-acid dehydratase: NMA1361.
Step 5: 3-Methyl-2-oxobutanoic acid => L-Valine. L-Valine + 2-Oxoglutarate <=> 3-Methyl-2-oxobutanoic acid + L-Glutamate (R01214, EC 2.6.1.42). Catalysed by branched-chain amino acid aminotransferase: NMA2151.
Step 6: New starting compound: 2-Oxobutanoate => (S)-2-Aceto-2-hydroxybutanoate. Pyruvate + 2-Oxobutanoate <=> (S)-2-Aceto-2-hydroxybutanoate + CO2 (R08648, EC 2.2.1.6). Catalysed by acetolactate synthase I/II/III large subunit: NMA1766; acetolactate synthase I/III small subunit: NMA1765.
Step 7: (S)-2-Aceto-2-hydroxybutanoate <=> (R)-3-Hydroxy-3-methyl-2-oxopentanoate (R05069, EC 1.1.1.86). Catalysed by ketol-acid reductoisomerase: NMA1763.
Step 8: (R)-3-Hydroxy-3-methyl-2-oxopentanoate <=> (R)-2,3-Dihydroxy-3-methylpentanoate. (R)-2,3-Dihydroxy-3-methylpentanoate + NADP+ <=> (R)-3-Hydroxy-3-methyl-2-oxopentanoate + NADPH + H+ (R05068, EC 1.1.1.86). Catalysed by ketol-acid reductoisomerase: NMA1763.
Step 9: (R)-2,3-Dihydroxy-3-methylpentanoate => (S)-3-Methyl-2-oxopentanoic acid. (R)-2,3-Dihydroxy-3-methylpentanoate <=> (S)-3-Methyl-2-oxopentanoic acid + H2O (R05070, EC 4.2.1.9). Catalysed by dihydroxy-acid dehydratase: NMA1361.
Step 10: (S)-3-Methyl-2-oxopentanoic acid => L-Isoleucine. L-Isoleucine + 2-Oxoglutarate <=> (S)-3-Methyl-2-oxopentanoic acid + L-Glutamate (R02199, EC 2.6.1.42). Catalysed by branched-chain amino acid aminotransferase: NMA2151.

Reaction sequence 2
Step 1: 3-Methyl-2-oxobutanoic acid + Acetyl-CoA => alpha-Isopropylmalate. alpha-Isopropylmalate + CoA <=> Acetyl-CoA + 3-Methyl-2-oxobutanoic acid + H2O (R01213, EC 2.3.3.13). Catalysed by 2-isopropylmalate synthase: NMA1270.
Step 2: alpha-Isopropylmalate <=> (2R,3S)-3-Isopropylmalate. alpha-Isopropylmalate <=> 2-Isopropylmaleate + H2O (R03968, EC 4.2.1.33). Catalysed by 3-isopropylmalate/(R)-2-methylmalate dehydratase large subunit: NMA1450; 3-isopropylmalate/(R)-2-methylmalate dehydratase small subunit: NMA1452. Then: (2R,3S)-3-Isopropylmalate <=> 2-Isopropylmaleate + H2O (R04001, EC 4.2.1.33). Catalysed by 3-isopropylmalate/(R)-2-methylmalate dehydratase large subunit: NMA1450; 3-isopropylmalate/(R)-2-methylmalate dehydratase small subunit: NMA1452.
Step 3: (2R,3S)-3-Isopropylmalate => 4-Methyl-2-oxopentanoate. (2R,3S)-3-Isopropylmalate + NAD+ <=> (2S)-2-Isopropyl-3-oxosuccinate + NADH + H+ (R04426, EC 1.1.1.85). Catalysed by 3-isopropylmalate dehydrogenase: NMA1456. Then: 4-Methyl-2-oxopentanoate + CO2 <=> (2S)-2-Isopropyl-3-oxosuccinate (R01652). Non-enzymatic.

Reaction sequence 3 (genes listed for only part of it)
Step 1: Pyruvate => (R)-2-Methylmalate. Reaction R07399. No gene is listed for this step.
Step 2: (R)-2-Methylmalate => 2-Methylmaleate. (R)-2-Methylmalate <=> 2-Methylmaleate + H2O (R03896, EC 4.2.1.35). Catalysed by 3-isopropylmalate/(R)-2-methylmalate dehydratase large subunit: NMA1450; 3-isopropylmalate/(R)-2-methylmalate dehydratase small subunit: NMA1452.
Step 3: 2-Methylmaleate => D-erythro-3-Methylmalate. 2-Methylmaleate + H2O <=> D-erythro-3-Methylmalate (R03898, EC 4.2.1.35). Catalysed by 3-isopropylmalate/(R)-2-methylmalate dehydratase large subunit: NMA1450; 3-isopropylmalate/(R)-2-methylmalate dehydratase small subunit: NMA1452.
Step 4: D-erythro-3-Methylmalate => 2-Oxobutanoate. 2-Oxobutanoate + CO2 + NADH + H+ <=> D-erythro-3-Methylmalate + NAD+ (R00994, EC 1.1.1.85). Catalysed by 3-isopropylmalate dehydrogenase: NMA1456.

Further reactions
L-Threonine => 2-Oxobutanoate. L-Threonine <=> 2-Oxobutanoate + Ammonia (R00996, EC 4.3.1.19). Catalysed by threonine dehydratase: NMA1096.
3-Methyl-2-oxobutanoic acid <=> L-Valine. L-Valine + Pyruvate <=> 3-Methyl-2-oxobutanoic acid + L-Alanine (R01215, EC 2.6.1.66). Catalysed by valine--pyruvate aminotransferase: NMA0636; alanine-synthesizing transaminase: NMA1684.
L-Leucine <=> 4-Methyl-2-oxopentanoate. L-Leucine + 2-Oxoglutarate <=> 4-Methyl-2-oxopentanoate + L-Glutamate (R01090, EC 2.6.1.42). Catalysed by branched-chain amino acid aminotransferase: NMA2151.

This pathway is Valine, leucine and isoleucine biosynthesis - Neisseria meningitidis Z2491 (serogroup A).
KEGG pathway nma00290
Class: Metabolism > Amino acid metabolism

Modules complete in this genome
Valine/isoleucine biosynthesis, pyruvate => valine / 2-oxobutanoate => isoleucine (M00019)
Isoleucine biosynthesis, threonine => 2-oxobutanoate => isoleucine (M00570)
Leucine biosynthesis, 2-oxoisovalerate => 2-oxoisocaproate (M00432)
